Purine metabolism - Enterobacter sp. DSM 30060
KEGG pathway ens00230
Organism: Enterobacter sp. DSM 30060 (Prokaryotes > Bacteria > Enterobacteria > Enterobacter)
The steps and any description are KEGG's general ones. This genome's genes are matched to them by orthology.
Class: Metabolism > Nucleotide metabolism

De novo purine biosynthesis, PRPP + glutamine => IMP (module M00048, complete in this genome):
1. 5-Phospho-alpha-D-ribose 1-diphosphate + L-Glutamine => 5-Phosphoribosylamine. 5-Phosphoribosylamine + Diphosphate + L-Glutamate <=> L-Glutamine + 5-Phospho-alpha-D-ribose 1-diphosphate + H2O (R01072, EC 2.4.2.14). Catalysed by amidophosphoribosyltransferase: purF (HWQ15_01030).
2. 5-Phosphoribosylamine => 5'-Phosphoribosylglycinamide. ATP + 5-Phosphoribosylamine + Glycine <=> ADP + Orthophosphate + 5'-Phosphoribosylglycinamide (R04144, EC 6.3.4.13). Catalysed by phosphoribosylamine---glycine ligase: purD (HWQ15_09670).
3. 5'-Phosphoribosylglycinamide => 5'-Phosphoribosyl-N-formylglycinamide. 10-Formyltetrahydrofolate + 5'-Phosphoribosylglycinamide <=> Tetrahydrofolate + 5'-Phosphoribosyl-N-formylglycinamide (R04325, EC 2.1.2.2). Catalysed by phosphoribosylglycinamide formyltransferase 1: purN (HWQ15_01610). Alternatively: Formate + ATP + 5'-Phosphoribosylglycinamide <=> ADP + Orthophosphate + 5'-Phosphoribosyl-N-formylglycinamide (R06974, EC 6.3.1.21). Catalysed by phosphoribosylglycinamide formyltransferase 2: purT (HWQ15_21765).
4. 5'-Phosphoribosyl-N-formylglycinamide => 2-(Formamido)-N1-(5'-phosphoribosyl)acetamidine. ATP + 5'-Phosphoribosyl-N-formylglycinamide + L-Glutamine + H2O <=> ADP + Orthophosphate + 2-(Formamido)-N1-(5'-phosphoribosyl)acetamidine + L-Glutamate (R04463, EC 6.3.5.3). Catalysed by phosphoribosylformylglycinamidine synthase: purL (HWQ15_02205).
5. 2-(Formamido)-N1-(5'-phosphoribosyl)acetamidine => Aminoimidazole ribotide. ATP + 2-(Formamido)-N1-(5'-phosphoribosyl)acetamidine <=> ADP + Orthophosphate + Aminoimidazole ribotide (R04208, EC 6.3.3.1). Catalysed by phosphoribosylformylglycinamidine cyclo-ligase: purM (HWQ15_01605).
6. Aminoimidazole ribotide => 5-Carboxyamino-1-(5-phospho-D-ribosyl)imidazole. ATP + Aminoimidazole ribotide + HCO3- <=> ADP + Orthophosphate + 5-Carboxyamino-1-(5-phospho-D-ribosyl)imidazole (R07404, EC 6.3.4.18). Catalysed by 5-(carboxyamino)imidazole ribonucleotide synthase: purK (HWQ15_13840).
7. 5-Carboxyamino-1-(5-phospho-D-ribosyl)imidazole <=> 1-(5-Phospho-D-ribosyl)-5-amino-4-imidazolecarboxylate (R07405, EC 5.4.99.18). Catalysed by 5-(carboxyamino)imidazole ribonucleotide mutase: purE (HWQ15_13845).
8. 1-(5-Phospho-D-ribosyl)-5-amino-4-imidazolecarboxylate <=> 1-(5'-Phosphoribosyl)-5-amino-4-(N-succinocarboxamide)-imidazole. ATP + 1-(5-Phospho-D-ribosyl)-5-amino-4-imidazolecarboxylate + L-Aspartate <=> ADP + Orthophosphate + 1-(5'-Phosphoribosyl)-5-amino-4-(N-succinocarboxamide)-imidazole (R04591, EC 6.3.2.6). Catalysed by phosphoribosylaminoimidazole-succinocarboxamide synthase: purC (HWQ15_01525).
9. 1-(5'-Phosphoribosyl)-5-amino-4-(N-succinocarboxamide)-imidazole <=> 1-(5'-Phosphoribosyl)-5-amino-4-imidazolecarboxamide. 1-(5'-Phosphoribosyl)-5-amino-4-(N-succinocarboxamide)-imidazole <=> Fumarate + 1-(5'-Phosphoribosyl)-5-amino-4-imidazolecarboxamide (R04559, EC 4.3.2.2). Catalysed by adenylosuccinate lyase: purB (HWQ15_16910).
10. 1-(5'-Phosphoribosyl)-5-amino-4-imidazolecarboxamide => 1-(5'-Phosphoribosyl)-5-formamido-4-imidazolecarboxamide. 10-Formyltetrahydrofolate + 1-(5'-Phosphoribosyl)-5-amino-4-imidazolecarboxamide <=> Tetrahydrofolate + 1-(5'-Phosphoribosyl)-5-formamido-4-imidazolecarboxamide (R04560, EC 2.1.2.3). Catalysed by phosphoribosylaminoimidazolecarboxamide formyltransferase / IMP cyclohydrolase: purH (HWQ15_09675).
11. 1-(5'-Phosphoribosyl)-5-formamido-4-imidazolecarboxamide <=> IMP. IMP + H2O <=> 1-(5'-Phosphoribosyl)-5-formamido-4-imidazolecarboxamide (R01127, EC 3.5.4.10). Catalysed by phosphoribosylaminoimidazolecarboxamide formyltransferase / IMP cyclohydrolase: purH.

Guanine ribonucleotide biosynthesis, IMP => GDP,GTP (module M00050, complete in this genome):
1. IMP => Xanthosine 5'-phosphate. IMP + NAD+ + H2O <=> Xanthosine 5'-phosphate + NADH + H+ (R01130, EC 1.1.1.205). Catalysed by IMP dehydrogenase: guaB (HWQ15_01970).
2. Xanthosine 5'-phosphate => GMP. ATP + Xanthosine 5'-phosphate + Ammonia <=> AMP + Diphosphate + GMP (R01230, EC 6.3.5.2). Catalysed by GMP synthase (glutamine-hydrolysing): guaA (HWQ15_01965). Alternatively: ATP + Xanthosine 5'-phosphate + L-Glutamine + H2O <=> AMP + Diphosphate + GMP + L-Glutamate (R01231, EC 6.3.5.2). Catalysed by GMP synthase (glutamine-hydrolysing): guaA.
3. GMP <=> GDP. ATP + GMP <=> ADP + GDP (R00332, EC 2.7.4.8). Catalysed by guanylate kinase: gmk (HWQ15_08850).
4. GDP <=> GTP. ATP + GDP <=> ADP + GTP (R00330, EC 2.7.4.6). Catalysed by nucleoside-diphosphate kinase: ndk (HWQ15_02035).

Adenine ribonucleotide biosynthesis, IMP => ADP,ATP (module M00049, complete in this genome):
1. IMP => N6-(1,2-Dicarboxyethyl)-AMP. GTP + IMP + L-Aspartate <=> GDP + Orthophosphate + N6-(1,2-Dicarboxyethyl)-AMP (R01135, EC 6.3.4.4). Catalysed by adenylosuccinate synthase: HWQ15_10585.
2. N6-(1,2-Dicarboxyethyl)-AMP => AMP. N6-(1,2-Dicarboxyethyl)-AMP <=> Fumarate + AMP (R01083, EC 4.3.2.2). Catalysed by adenylosuccinate lyase: purB.
3. AMP <=> ADP. ATP + AMP <=> 2 ADP (R00127, EC 2.7.4.3). Catalysed by adenylate kinase: adk (HWQ15_13730).
4. ADP <=> ATP. ATP + NDP <=> ADP + Nucleoside triphosphate (R00331, EC 2.7.4.6). Catalysed by nucleoside-diphosphate kinase: ndk.

Deoxyribonucleotide biosynthesis, ADP/GDP/CDP/UDP => dATP/dGTP/dCTP/dUTP (module M00053, complete in this genome):
1. ADP => dADP. dADP + Thioredoxin disulfide + H2O <=> Thioredoxin + ADP (R02017, EC 1.17.4.1). Catalysed by ribonucleoside-diphosphate reductase alpha chain: nrdA (HWQ15_00680), nrdE (HWQ15_02845); ribonucleoside-diphosphate reductase beta chain: nrdB (HWQ15_00685), nrdF (HWQ15_02850).
2. dADP <=> dATP. ATP + dADP <=> ADP + dATP (R01137, EC 2.7.4.6). Catalysed by nucleoside-diphosphate kinase: ndk.
3. New starting compound: GDP => dGDP. dGDP + Thioredoxin disulfide + H2O <=> GDP + Thioredoxin (R02019, EC 1.17.4.1). Catalysed by ribonucleoside-diphosphate reductase alpha chain: nrdA, nrdE; ribonucleoside-diphosphate reductase beta chain: nrdB, nrdF.
4. dGDP <=> dGTP. ATP + dGDP <=> ADP + dGTP (R01857, EC 2.7.4.6). Catalysed by nucleoside-diphosphate kinase: ndk.
5. New starting compound: CDP => dCDP. dCDP + Thioredoxin disulfide + H2O <=> Thioredoxin + CDP (R02024, EC 1.17.4.1). Catalysed by ribonucleoside-diphosphate reductase alpha chain: nrdA, nrdE; ribonucleoside-diphosphate reductase beta chain: nrdB, nrdF.
6. dCDP => dCTP. ATP + dCDP <=> ADP + dCTP (R02326, EC 2.7.4.6). Catalysed by nucleoside-diphosphate kinase: ndk.
7. New starting compound: UDP => dUDP. dUDP + Thioredoxin disulfide + H2O <=> Thioredoxin + UDP (R02018, EC 1.17.4.1). Catalysed by ribonucleoside-diphosphate reductase alpha chain: nrdA, nrdE; ribonucleoside-diphosphate reductase beta chain: nrdB, nrdF.
8. dUDP => dUTP. ATP + dUDP <=> ADP + dUTP (R02331, EC 2.7.4.6). Catalysed by nucleoside-diphosphate kinase: ndk.

Adenine ribonucleotide degradation, AMP => Urate (module M00958, partly present):
1. AMP => IMP. Reaction R00181. No gene is listed for this step.
2. IMP => Inosine. IMP + H2O <=> Inosine + Orthophosphate (R01126, EC 3.1.3.5, 3.1.3.-). Catalysed by 5'-nucleotidase: nagD (HWQ15_14690); 5'/3'-nucleotidase: surE (HWQ15_03200); 5'-nucleotidase / UDP-sugar diphosphatase: HWQ15_13755; GMP/IMP 5'-nucleotidase: yrfG (HWQ15_06280).
3. From the substrate of step 1: AMP => Adenosine. AMP + H2O <=> Adenosine + Orthophosphate (R00183, EC 3.1.3.5). Catalysed by 5'-nucleotidase: nagD; 5'/3'-nucleotidase: surE; 5'-nucleotidase / UDP-sugar diphosphatase: HWQ15_13755.
4. Adenosine => Inosine. Adenosine + H2O <=> Inosine + Ammonia (R01560, EC 3.5.4.4). Catalysed by adenosine deaminase: add (HWQ15_17980); purine-nucleoside/S-methyl-5'-thioadenosine phosphorylase / adenosine deaminase: pgeF (HWQ15_02390).
5. Inosine <=> Hypoxanthine. Inosine + Orthophosphate <=> Hypoxanthine + alpha-D-Ribose 1-phosphate (R01863, EC 2.4.2.1). Catalysed by purine-nucleoside phosphorylase: deoD (HWQ15_11650); purine-nucleoside/S-methyl-5'-thioadenosine phosphorylase / adenosine deaminase: pgeF; purine/pyrimidine-nucleoside phosphorylase: ppnP (HWQ15_13225).
6. Hypoxanthine => Xanthine. Reaction R01768 or R01769. No gene is listed for this step.
7. Xanthine => Urate. Reaction R02103 or R02107. No gene is listed for this step.

Guanine ribonucleotide degradation, GMP => Urate (module M00959, partly present):
1. GMP => Guanosine. GMP + H2O <=> Guanosine + Orthophosphate (R01227, EC 3.1.3.5, 3.1.3.-). Catalysed by 5'-nucleotidase: nagD; 5'/3'-nucleotidase: surE; 5'-nucleotidase / UDP-sugar diphosphatase: HWQ15_13755; GMP/IMP 5'-nucleotidase: yrfG.
2. Guanosine <=> Guanine. Guanosine + Orthophosphate <=> Guanine + alpha-D-Ribose 1-phosphate (R02147, EC 2.4.2.1). Catalysed by purine-nucleoside phosphorylase: deoD; purine-nucleoside/S-methyl-5'-thioadenosine phosphorylase / adenosine deaminase: pgeF; purine/pyrimidine-nucleoside phosphorylase: ppnP.
3. Guanine => Xanthine. Reaction R01676. No gene is listed for this step.
4. Xanthine => Urate. Reaction R02103 or R02107. No gene is listed for this step.

Further reactions:
* 5-Hydroxyisourate => 5-Hydroxy-2-oxo-4-ureido-2,5-dihydro-1H-imidazole-5-carboxylate. 5-Hydroxyisourate + H2O <=> 5-Hydroxy-2-oxo-4-ureido-2,5-dihydro-1H-imidazole-5-carboxylate (R06601, EC 3.5.2.17). Catalysed by 5-hydroxyisourate hydrolase: uraH (HWQ15_08590).
* D-Ribose 5-phosphate => 5-Phospho-alpha-D-ribose 1-diphosphate. ATP + D-Ribose 5-phosphate <=> AMP + 5-Phospho-alpha-D-ribose 1-diphosphate (R01049, EC 2.7.6.1). Catalysed by ribose-phosphate pyrophosphokinase: prs (HWQ15_21245).
* 1-(5'-Phosphoribosyl)-5-amino-4-imidazolecarboxamide <=> 5-Amino-4-imidazolecarboxyamide. 1-(5'-Phosphoribosyl)-5-amino-4-imidazolecarboxamide + Diphosphate <=> 5-Amino-4-imidazolecarboxyamide + 5-Phospho-alpha-D-ribose 1-diphosphate (R04378, EC 2.4.2.7). Catalysed by adenine phosphoribosyltransferase: apt (HWQ15_13705).
* AMP => Adenine. AMP + H2O <=> Adenine + D-Ribose 5-phosphate (R00182, EC 3.2.2.4). Catalysed by AMP nucleosidase: HWQ15_22555; pyrimidine/purine-5'-nucleotide nucleosidase: ppnN (HWQ15_03385).
* Hypoxanthine => IMP. IMP + Diphosphate <=> Hypoxanthine + 5-Phospho-alpha-D-ribose 1-diphosphate (R01132, EC 2.4.2.8). Catalysed by hypoxanthine phosphoribosyltransferase: hpt (HWQ15_12270).
* Adenine <=> Deoxyadenosine. Deoxyadenosine + Orthophosphate <=> Adenine + 2-Deoxy-D-ribose 1-phosphate (R02557, EC 2.4.2.1). Catalysed by purine-nucleoside phosphorylase: deoD.
* dAMP <=> dADP. ATP + dAMP <=> ADP + dADP (R01547, EC 2.7.4.3). Catalysed by adenylate kinase: adk.
* dAMP <=> Deoxyadenosine. dAMP + H2O <=> Deoxyadenosine + Orthophosphate (R02088, EC 3.1.3.5, 3.1.3.89). Catalysed by 5'-nucleotidase: nagD; 5'/3'-nucleotidase: surE; 5'-deoxynucleotidase: yfbR (HWQ15_00880); 5'-nucleotidase / UDP-sugar diphosphatase: HWQ15_13755.
* Deoxyadenosine => Deoxyinosine. Deoxyadenosine + H2O <=> Deoxyinosine + Ammonia (R02556, EC 3.5.4.4). Catalysed by adenosine deaminase: add.
* Deoxyinosine <=> Hypoxanthine. Deoxyinosine + Orthophosphate <=> Hypoxanthine + 2-Deoxy-D-ribose 1-phosphate (R02748, EC 2.4.2.1). Catalysed by purine-nucleoside phosphorylase: deoD.
* AMP <=> Adenine. AMP + Diphosphate <=> Adenine + 5-Phospho-alpha-D-ribose 1-diphosphate (R00190, EC 2.4.2.7). Catalysed by adenine phosphoribosyltransferase: apt.
* Inosine <=> IMP. ATP + Inosine <=> ADP + IMP (R01131, EC 2.7.1.73). Catalysed by inosine kinase: HWQ15_13740.
* Adenosine <=> Adenine. Adenosine + Orthophosphate <=> Adenine + alpha-D-Ribose 1-phosphate (R01561, EC 2.4.2.1). Catalysed by purine-nucleoside phosphorylase: deoD; purine-nucleoside/S-methyl-5'-thioadenosine phosphorylase / adenosine deaminase: pgeF; purine/pyrimidine-nucleoside phosphorylase: ppnP.
* Xanthine => Xanthosine 5'-phosphate. Xanthosine 5'-phosphate + Diphosphate <=> Xanthine + 5-Phospho-alpha-D-ribose 1-diphosphate (R02142, EC 2.4.2.22, 2.4.2.8). Catalysed by hypoxanthine phosphoribosyltransferase: hpt; xanthine phosphoribosyltransferase: gpt (HWQ15_12830).
* Xanthosine 5'-phosphate => Xanthosine. Xanthosine 5'-phosphate + H2O <=> Xanthosine + Orthophosphate (R02719, EC 3.1.3.5). Catalysed by 5'-nucleotidase: nagD; 5'/3'-nucleotidase: surE; 5'-nucleotidase / UDP-sugar diphosphatase: HWQ15_13755.
* Xanthosine <=> Xanthine. Xanthosine + Orthophosphate <=> Xanthine + alpha-D-Ribose 1-phosphate (R02297, EC 2.4.2.1). Catalysed by purine-nucleoside phosphorylase: deoD; purine/pyrimidine-nucleoside phosphorylase: ppnP.
* Urea => HCO3- + Ammonia. Urea + 2 H2O <=> HCO3- + 2 Ammonia (R13420, EC 3.5.1.5). Catalysed by urease subunit alpha: ureC (HWQ15_04670); urease subunit beta: HWQ15_04665; urease subunit gamma: HWQ15_04660.
* Carbamoyl phosphate => HCO3- + Ammonia. ATP + Ammonia + HCO3- <=> ADP + Carbamoyl phosphate + H2O (R00150, EC 2.7.2.2). Catalysed by carbamate kinase: HWQ15_02770, arcC (HWQ15_11015).
* P1,P4-Bis(5'-adenosyl)tetraphosphate => ADP. P1,P4-Bis(5'-adenosyl)tetraphosphate + H2O <=> 2 ADP (R00125, EC 3.6.1.41). Catalysed by bis(5'-nucleosyl)-tetraphosphatase (symmetrical): apaH (HWQ15_11890).
* ATP => AMP. ATP + H2O <=> AMP + Diphosphate (R00087, EC 3.6.1.9). Catalysed by nucleoside triphosphate diphosphatase: mazG (HWQ15_03320).
* ATP => 3',5'-Cyclic AMP. ATP <=> 3',5'-Cyclic AMP + Diphosphate (R00089, EC 4.6.1.1). Catalysed by adenylate cyclase, class 1: cyaA (HWQ15_09245).
* 3',5'-Cyclic AMP => AMP. 3',5'-Cyclic AMP + H2O <=> AMP (R00191, EC 3.1.4.53). Catalysed by 3',5'-cyclic-AMP phosphodiesterase: cpdA (HWQ15_04540).
* ATP => dATP. ATP + Formate <=> dATP + CO2 + H2O (R11634, EC 1.1.98.6). Catalysed by ribonucleoside-triphosphate reductase (formate): nrdD (HWQ15_10940).
* GMP => IMP. IMP + Ammonia + NADP+ <=> GMP + NADPH + H+ (R01134, EC 1.7.1.7). Catalysed by GMP reductase: HWQ15_12155.
* GMP <=> Guanosine. ATP + Guanosine <=> ADP + GMP (R01228, EC 2.7.1.73). Catalysed by inosine kinase: HWQ15_13740.
* Guanine => GMP. GMP + Diphosphate <=> Guanine + 5-Phospho-alpha-D-ribose 1-diphosphate (R01229, EC 2.4.2.22, 2.4.2.8). Catalysed by hypoxanthine phosphoribosyltransferase: hpt; xanthine phosphoribosyltransferase: gpt.
* dGTP => dGMP. dGTP + H2O <=> dGMP + Diphosphate (R01855, EC 3.6.1.-). Catalysed by XTP/dITP diphosphohydrolase: HWQ15_04170.
* dGMP <=> Deoxyguanosine. dGMP + H2O <=> Deoxyguanosine + Orthophosphate (R01968, EC 3.1.3.5, 3.1.3.89). Catalysed by 5'-nucleotidase: nagD; 5'/3'-nucleotidase: surE; 5'-deoxynucleotidase: yfbR; 5'-nucleotidase / UDP-sugar diphosphatase: HWQ15_13755.
* dGMP <=> dGDP. ATP + dGMP <=> ADP + dGDP (R02090, EC 2.7.4.8). Catalysed by guanylate kinase: gmk.
* N6-Succino-2-amino-2'-deoxyadenylate => dZMP. N6-Succino-2-amino-2'-deoxyadenylate <=> dZMP + Fumarate (R12851, EC 4.3.2.2). Catalysed by adenylosuccinate lyase: purB.
* dZMP => dZDP. dZMP + ATP <=> dZDP + ADP (R12852, EC 2.7.4.8). Catalysed by guanylate kinase: gmk.
* dZDP => dZTP. dZDP + ATP <=> dZTP + ADP (R12853, EC 2.7.4.6). Catalysed by nucleoside-diphosphate kinase: ndk.
* Deoxyguanosine <=> Guanine. Deoxyguanosine + Orthophosphate <=> Guanine + 2-Deoxy-D-ribose 1-phosphate (R01969, EC 2.4.2.1). Catalysed by purine-nucleoside phosphorylase: deoD.
* dGTP => Deoxyguanosine. dGTP + H2O <=> Deoxyguanosine + Triphosphate (R01856, EC 3.1.5.1). Catalysed by dGTPase: dgt (HWQ15_12445).
* GTP => GMP. GTP + H2O <=> GMP + Diphosphate (R00426, EC 3.6.1.9). Catalysed by nucleoside triphosphate diphosphatase: mazG.
* GTP => Guanosine 3'-diphosphate 5'-triphosphate. ATP + GTP <=> AMP + Guanosine 3'-diphosphate 5'-triphosphate (R00429, EC 2.7.6.5). Catalysed by GTP pyrophosphokinase: relA (HWQ15_03325); GTP diphosphokinase / guanosine-3',5'-bis(diphosphate) 3'-diphosphatase: spoT (HWQ15_08840).
* Guanosine 3'-diphosphate 5'-triphosphate <=> Guanosine 3',5'-bis(diphosphate). Guanosine 3'-diphosphate 5'-triphosphate + H2O <=> Guanosine 3',5'-bis(diphosphate) + Orthophosphate (R03409, EC 3.6.1.11, 3.6.1.40). Catalysed by exopolyphosphatase / guanosine-5'-triphosphate,3'-diphosphate pyrophosphatase: ppx (HWQ15_01620), gppA (HWQ15_09130).
* Guanosine 3',5'-bis(diphosphate) <=> GDP. Guanosine 3',5'-bis(diphosphate) + H2O <=> GDP + Diphosphate (R00336, EC 3.1.7.2). Catalysed by GTP diphosphokinase / guanosine-3',5'-bis(diphosphate) 3'-diphosphatase: spoT.
* GTP => 3',5'-Cyclic GMP. GTP <=> 3',5'-Cyclic GMP + Diphosphate (R00434, EC 4.6.1.1). Catalysed by adenylate cyclase, class 1: cyaA.
* GTP => dGTP. GTP + Formate <=> dGTP + CO2 + H2O (R11633, EC 1.1.98.6). Catalysed by ribonucleoside-triphosphate reductase (formate): nrdD.
* ITP => IDP. ITP + H2O <=> IDP + Orthophosphate (R00719, EC 3.6.1.73). Catalysed by inosine/xanthosine triphosphatase: yjjX (HWQ15_11705).
* IDP <=> ITP. ATP + IDP <=> ADP + ITP (R00722, EC 2.7.4.6). Catalysed by nucleoside-diphosphate kinase: ndk.
* ITP => IMP. ITP + H2O <=> IMP + Diphosphate (R00720, EC 3.6.1.66). Catalysed by XTP/dITP diphosphohydrolase: HWQ15_04170; nucleoside triphosphate diphosphatase: mazG.
* ADP-ribose => D-Ribose 5-phosphate. ADP-ribose + H2O <=> AMP + D-Ribose 5-phosphate (R01054, EC 3.6.1.13, 3.6.1.-). Catalysed by ADP-ribose diphosphatase: nudF (HWQ15_04550); ADP compounds hydrolase: nudE (HWQ15_06270).
* alpha-D-Ribose 1-phosphate <=> D-Ribose 5-phosphate (R01057, EC 5.4.2.2, 5.4.2.7). Catalysed by phosphoglucomutase: pgm (HWQ15_14760); phosphopentomutase: deoB (HWQ15_11645).
* XTP => Xanthosine 5'-phosphate. XTP + H2O <=> Xanthosine 5'-phosphate + Diphosphate (R02720, EC 3.6.1.66). Catalysed by XTP/dITP diphosphohydrolase: HWQ15_04170.
* dIDP <=> dITP. ATP + dIDP <=> ADP + dITP (R03530, EC 2.7.4.6). Catalysed by nucleoside-diphosphate kinase: ndk.
* dITP => 2'-Deoxyinosine 5'-phosphate. dITP + H2O <=> 2'-Deoxyinosine 5'-phosphate + Diphosphate (R03531, EC 3.6.1.66). Catalysed by XTP/dITP diphosphohydrolase: HWQ15_04170.
* 2',3'-Cyclic AMP => 3'-AMP. 2',3'-Cyclic AMP + H2O <=> 3'-AMP (R03537, EC 3.1.4.16). Catalysed by 2',3'-cyclic-nucleotide 2'-phosphodiesterase / 3'-nucleotidase: HWQ15_10785.
* 3'-AMP => Adenosine. 3'-AMP + H2O <=> Adenosine + Orthophosphate (R01562, EC 3.1.3.6). Catalysed by 2',3'-cyclic-nucleotide 2'-phosphodiesterase / 3'-nucleotidase: HWQ15_10785; 5'/3'-nucleotidase: surE.
* 2',3'-Cyclic GMP => Guanosine 3'-phosphate. 2',3'-Cyclic GMP + H2O <=> Guanosine 3'-phosphate (R05135, EC 3.1.4.16). Catalysed by 2',3'-cyclic-nucleotide 2'-phosphodiesterase / 3'-nucleotidase: HWQ15_10785.
* Guanosine 3'-phosphate => Guanosine. Guanosine 3'-phosphate + H2O <=> Guanosine + Orthophosphate (R02148, EC 3.1.3.6). Catalysed by 2',3'-cyclic-nucleotide 2'-phosphodiesterase / 3'-nucleotidase: HWQ15_10785; 5'/3'-nucleotidase: surE.
* Sulfate => Adenylyl sulfate. ATP + Sulfate <=> Diphosphate + Adenylyl sulfate (R00529, EC 2.7.7.4). Catalysed by sulfate adenylyltransferase subunit 1: cysN (HWQ15_03235); sulfate adenylyltransferase subunit 2: cysD (HWQ15_03240).
* Adenylyl sulfate => 3'-Phosphoadenylyl sulfate. ATP + Adenylyl sulfate <=> ADP + 3'-Phosphoadenylyl sulfate (R00509, EC 2.7.1.25). Catalysed by adenylylsulfate kinase: cysC (HWQ15_03230).

Modules complete in this genome:
* De novo purine biosynthesis, PRPP + glutamine => IMP (M00048)
* Adenine ribonucleotide biosynthesis, IMP => ADP,ATP (M00049)
* Guanine ribonucleotide biosynthesis, IMP => GDP,GTP (M00050)
* Deoxyribonucleotide biosynthesis, ADP/GDP/CDP/UDP => dATP/dGTP/dCTP/dUTP (M00053)
* PRPP biosynthesis, ribose-5P => PRPP (M00005)
